One subsystem of AGORA2 Staphylococcus epidermidis NIHLM015, a genome-scale metabolic model of Staphylococcus epidermidis NIHLM015, version 2.01: 3 reactions and 3 genes.

- 6,7-dihydrobiopterin + H+ + NADH -> NAD+ + 5,6,7,8-tetrahydrobiopterin in the cytosol. 6, 7-Dihydropteridine Reductase (EC 1.5.1.34), encoded by HMPREF9978_RS03085 or HMPREF9978_RS02595.
- GTP + H2O -> 7,8-dihydroneopterin 3-triphosphate(4-) + Formate + H+ in the cytosol. GTP Cyclohydrolase I (EC 3.5.4.16), encoded by 979216.3.55_2.peg.
- 6,7-dihydrobiopterin + H+ + NADPH -> NADP+ + 5,6,7,8-tetrahydrobiopterin in the cytosol. NADPH:6, 7-Dihydropteridine Oxidoreductase Ec:1.5.1.34, encoded by HMPREF9978_RS02595 or HMPREF9978_RS03085.

Subsystem: Tetrahydrobiopterin metabolism